Valine, leucine, and isoleucine metabolism in Staphylococcus epidermidis NIH04008
Subsystem of AGORA2 Staphylococcus epidermidis NIH04008, a genome-scale metabolic model of Staphylococcus epidermidis NIH04008, version 2.01. It holds 37 reactions and 32 genes.

- 2-methylbutanoyl-CoA(4-) + dihydrolipoamide ⇌ S-(2-Methylbutanoyl)-dihydrolipoamide + CoA in the cytosol. (S)-2-methylbutanoyl-CoA:enzyme N6-(dihydrolipoyl)lysine S-(2-methylbutanoyl)transferase (EC 2.3.1.168), encoded by HMPREF9972_RS02725.
- dihydrolipoamide + Isovaleryl-CoA ⇌ S-(2-Methylbutanoyl)-dihydrolipoamide + CoA in the cytosol. 3-methylbutanoyl-CoA:enzyme N6-(dihydrolipoyl)lysine (EC 2.3.1.168), encoded by HMPREF9972_RS02725.
- 2-Methyl-1-hydroxybutyl-TPP + lipoamide ⇌ S-(2-Methylbutanoyl)-dihydrolipoamide + Thiamine diphosphate in the cytosol. LPAMMBT2 (EC 1.2.4.4), encoded by HMPREF9972_RS02730 and HMPREF9972_RS02735.
- 3-methyl-2-oxobutanoate + H+ + Thiamine diphosphate → 2-Methyl-1-hydroxypropyl-TPP + CO2 in the cytosol. Branched-chain alpha-keto acid dehydrogenase, E1 component, beta subunit (EC 1.2.4.4), encoded by HMPREF9972_RS02735 and HMPREF9972_RS02730.
- 2-Methyl-1-hydroxypropyl-TPP + lipoamide ⇌ S-(2-Methylpropanoyl)-dihydrolipoamide + Thiamine diphosphate in the cytosol. LPAMMPT (EC 1.2.4.4), encoded by HMPREF9972_RS02730 and HMPREF9972_RS02735.
- dihydrolipoamide + isobutyryl-CoA(4-) ⇌ S-(2-Methylpropanoyl)-dihydrolipoamide + CoA in the cytosol. 2-methylpropanoyl-coa[c]:enzyme N6-(dihydrolipoyl)lysine (EC 2.3.1.168), encoded by HMPREF9972_RS02725.
- 3-methyl-2-oxopentanoate + H+ + Thiamine diphosphate → 2-Methyl-1-hydroxybutyl-TPP + CO2 in the cytosol. 3 methyl 2 oxopentanoate decarboxylase (EC 1.2.4.4), encoded by HMPREF9972_RS02730 and HMPREF9972_RS02735.
- 4-methyl-2-oxopentanoate + H+ + Thiamine diphosphate → 3-Methyl-1-hydroxybutyl-TPP + CO2 in the cytosol. 4-methyl-2-oxopentanoate decarboxylase (EC 1.2.4.4), encoded by HMPREF9972_RS02735 and HMPREF9972_RS02730.
- 3-Methyl-1-hydroxybutyl-TPP + lipoamide ⇌ S-(3-Methylbutanoyl)-dihydrolipoamide + Thiamine diphosphate in the cytosol. LPAMMBT (EC 1.2.4.4), encoded by HMPREF9972_RS02735 and HMPREF9972_RS02730.
- 2-Oxobutanoate + Hydroxy ethyl Thiamin diphosphate ⇌ (S)-2-Aceto-2-hydroxybutanoate + Thiamine diphosphate in the cytosol. (S)-2-Aceto-2-hydroxybutanoate pyruvate-lyase (carboxylating) (EC 2.2.1.6), encoded by 979222.3.1687_7.peg or 979222.3.1688_6.peg.
- (S)-2-Aceto-2-hydroxybutanoate ⇌ (R)-3-Hydroxy-3-methyl-2-oxopentanoate in the cytosol. (S)-2-Aceto-2-hydroxybutanoate isomerase (EC 1.1.1.86, 5.4.99.3), encoded by (WP_002484869.1 or HMPREF9972_RS08525) or (WP_002484869.1 or HMPREF9972_RS08525).
- (R)-2,3-Dihydroxy-3-methylpentanoate + NADP+ ⇌ (R)-3-Hydroxy-3-methyl-2-oxopentanoate + H+ + NADPH in the cytosol. (R)-2,3-Dihydroxy-3-methylpentanoate:NADP+ oxidoreductase (EC 1.1.1.86), encoded by (HMPREF9972_RS08525 or WP_002484869.1) or (HMPREF9972_RS08525 or WP_002484869.1).
- (S)-2-Aceto-2-hydroxybutanoate + H+ + NADPH ⇌ (R)-2,3-Dihydroxy-3-methylpentanoate + NADP+ in the cytosol. ketol-acid reductoisomerase (2-Acetolactate) (EC 1.1.1.86), encoded by 979222.3.1686.peg.
- (R)-2,3-Dihydroxy-3-methylpentanoate → 3-methyl-2-oxopentanoate + H2O in the cytosol. Dihydroxy-acid dehydratase (2,3-dihydroxy-3-methylpentanoate) (EC 4.2.1.9), encoded by 979222.3.1689.peg.
- 2-Oxoglutarate + L-isoleucine ⇌ 3-methyl-2-oxopentanoate + L-glutamate in the cytosol. Isoleucine Transaminase (EC 2.6.1.42), encoded by 979222.3.10_18.peg.
- 2-Oxoglutarate + L-leucine ⇌ 4-methyl-2-oxopentanoate + L-glutamate in the cytosol. Leucine Transaminase (EC 2.6.1.42, 2.6.1.6, 2.6.1.67), encoded by 979222.3.10_18.peg.
- 2-Oxoglutarate + L-valine ⇌ 3-methyl-2-oxobutanoate + L-glutamate in the cytosol. Valine Transaminase (EC 2.6.1.42, 2.6.1.6), encoded by 979222.3.10_18.peg.
- 3-Carboxy-3-hydroxy-4-methylpentanoate + CoA + H+ ⇌ 3-methyl-2-oxobutanoate + Acetyl-CoA + H2O in the cytosol. 3-methyl-2-oxobutanoate synthase (EC 2.3.3.13, 4.1.3.12), encoded by 979222.3.1685.peg.
- H+ + Pyruvate + Thiamine diphosphate → CO2 + Hydroxy ethyl Thiamin diphosphate in the cytosol. pyruvatethiamin diphosphate acetaldehydetransferase (EC 2.2.1.6), encoded by (HMPREF9972_RS06055 or EQW00_RS01655 [WP_002456741.1]) or (HMPREF9972_RS08530 and HMPREF9972_RS08535) or HMPREF9972_RS05755 or (HMPREF9972_RS04220 and HMPREF9972_RS04215) or (EQW00_RS04440 [WP_001830009.1] or WP_002504729.1) or (HMPREF9972_RS06055 or EQW00_RS01655 [WP_002456741.1]).
- (S)-2-Acetolactate + Thiamine diphosphate ⇌ Hydroxy ethyl Thiamin diphosphate + Pyruvate in the cytosol. 2-Acetolactate pyruvate-lyase (carboxylating) (EC 2.2.1.6), encoded by 979222.3.1687_7.peg or 979222.3.1688_6.peg.
- H+ + 2 Pyruvate → (S)-2-Acetolactate + CO2 in the cytosol. acetolactate synthase (EC 2.2.1.6), encoded by WP_002504729.1 or EQW00_RS04440 [WP_001830009.1].
- (S)-2-Acetolactate ⇌ 2-Oxo-3-hydroxyisovalerate in the cytosol. (S)-2-Acetolactate isomerase (EC 5.4.99.3, 1.1.1.86), encoded by 979222.3.1686.peg.
- (R)-2,3-Dihydroxy-3-methylbutanoate + NADP+ ⇌ 2-Oxo-3-hydroxyisovalerate + H+ + NADPH in the cytosol. ketol-acid reductoisomerase (2,3-dihydroxy-3-methylbutanoate) (EC 1.1.1.86), encoded by 979222.3.1686.peg.
- (R)-2,3-Dihydroxy-3-methylbutanoate + NADP+ ⇌ (S)-2-Acetolactate + H+ + NADPH in the cytosol. ketol-acid reductoisomerase (2,3-dihydroxy-3-methylbutanoate) (EC 1.1.1.86), encoded by 979222.3.1686.peg.
- S-Acetyldihydrolipoamide + Thiamine diphosphate → Hydroxy ethyl Thiamin diphosphate + lipoamide in the cytosol. Lipoamide synthase (EC 1.2.4.1), encoded by HMPREF9972_RS04215 and HMPREF9972_RS04220.
- 2 2-methylbutanoyl-CoA(4-) + O2 → 2 2-methylcrotonoyl-CoA(4-) + 2 H2O in the cytosol. (S)-2-methylbutanoyl-CoA:oxygen 2,3-oxidoreductase (EC 1.3.8.1), encoded by HMPREF9972_RS13165.
- 2 isobutyryl-CoA(4-) + O2 → 2 2-Methylprop-2-enoyl-CoA + 2 H2O in the cytosol. acyl-CoA dehydrogenase (Isobutiryl-CoA) (EC 1.3.8.1), encoded by HMPREF9972_RS13165.
- L-leucine ⇌ (3R)-beta-Leucine in the cytosol. (2S)-alpha-Leucine 2,3-aminomutase, encoded by HMPREF9972_RS08205.
- (R)-2,3-Dihydroxy-3-methylbutanoate → 3-methyl-2-oxobutanoate + H2O in the cytosol. dihydroxy-acid dehydratase (2,3-dihydroxy-3-methylbutanoate) (EC 4.2.1.9), encoded by 979222.3.1689.peg.
- 3-hydroxy-2-methylpropanoate + NAD+ → 2-methyl-3-oxopropanoate + H+ + NADH in the cytosol. 3 hydroxyisobutyrate dehydrogenase (EC 1.1.1.31), encoded by HMPREF9972_RS05335 or EQW00_RS03020 [WP_002438397.1] or HMPREF9972_RS10970.
- D-erythro-3-Methylmalate + NAD+ → 2-Oxobutanoate + CO2 + NADH in the cytosol. (2R,3S)-3-methylmalate:NAD+ oxidoreductase, encoded by 979222.3.1684.peg.
- 3-Carboxy-2-hydroxy-4-methylpentanoate + NAD+ ⇌ 3-Carboxy-4-methyl-2-oxopentanoate + H+ + NADH in the cytosol. 3-isopropylmalate dehydrogenase (EC 1.1.1.85), encoded by 979222.3.1684.peg.
- 3-Carboxy-4-methyl-2-oxopentanoate + H+ → 4-methyl-2-oxopentanoate + CO2 in the cytosol. 2-Oxo-4-methyl-3-carboxypentanoate decarboxylation (EC 1.1.1.85), no gene assigned.
- 3-Carboxy-2-hydroxy-4-methylpentanoate ⇌ 2-Isopropylmaleate + H2O in the cytosol. 3-isopropylmalate dehydratase (EC 4.2.1.33), encoded by 979222.3.1682_16.peg or 979222.3.1683_15.peg.
- 2-Isopropylmaleate + H2O ⇌ 3-Carboxy-3-hydroxy-4-methylpentanoate in the cytosol. 2-isopropylmalate hydratase (EC 4.2.1.33), encoded by 979222.3.1682_16.peg or 979222.3.1683_15.peg.
- 2-methylacetoacetyl-CoA(4-) + CoA → Acetyl-CoA + Propanoyl-CoA in the cytosol. 2-Methylacetyl-CoA thiolase (EC 2.3.1.16), encoded by HMPREF9972_RS10410 or HMPREF9972_RS06295.
- H+ + L-valine ⇌ CO2 + Isobutylamine in the cytosol. L-Valine carboxy-lyase, encoded by EQW00_RS11505 [WP_001832221.1] or HMPREF9972_RS12705.

Genes: HMPREF9972_RS08525, WP_002484869.1, HMPREF9972_RS02725, HMPREF9972_RS02735, HMPREF9972_RS02730, 979222.3.1685.peg, 979222.3.1687_7.peg, 979222.3.1688_6.peg, WP_002504729.1, EQW00_RS04440, HMPREF9972_RS06055, EQW00_RS01655, HMPREF9972_RS08530, HMPREF9972_RS08535, HMPREF9972_RS05755, HMPREF9972_RS04220, HMPREF9972_RS04215, HMPREF9972_RS13165, 979222.3.1686.peg, HMPREF9972_RS08205, 979222.3.1689.peg, HMPREF9972_RS05335, EQW00_RS03020, HMPREF9972_RS10970, 979222.3.10_18.peg, 979222.3.1684.peg, 979222.3.1682_16.peg, 979222.3.1683_15.peg, HMPREF9972_RS10410, HMPREF9972_RS06295, EQW00_RS11505, HMPREF9972_RS12705